AGORA2 Escherichia coli KTE87: Sulfur metabolism
Organism: Escherichia coli KTE87
15 reactions and 25 genes.

1. S-Alkyl-L-cysteine S-oxide alkyl-sulfenate-lyase (ACOASL)
   S-Alkyl-L-cysteine S-oxide <=> 2-aminoacrylic acid + Alkyl sulfenate  (cytosol)
   Genes: A1W7_RS06340 or WP_001314161.1

2. Adenosine phosphosulfate reductase (Menaquinol) (APSRmq), EC 1.8.4.8
   Menaquinol 8 + Phosphoadenosine phosphosulfate => 2 H+ + Menaquinone 8 + adenosine 3,5-bismonophosphate(4-) + Sulfite  (cytosol)
   Genes: 1182692.3.3405_12.peg

3. 3-Phosphoadenylylsulfate:triglucosyl-1-O-alkyl-2-O-acylglycerol 6-sulfotransferase (TGAAGST)
   alpha-D-Glucosyl-1,6-alpha-D-glucosyl-1,6-alpha-D-glucosyl-1,3-1-O- alkyl-2-O-acylglycerol + Phosphoadenosine phosphosulfate <=> 6-Sulfo-alpha-D-glucosyl-1,6-alpha-D-glucosyl-1,6-alpha-D-glucosyl- 1,3-1-O-alkyl-2-O-acylglycerol + H+ + adenosine 3,5-bismonophosphate(4-)  (cytosol)
   Genes: WP_000459865.1

4. sulfite reductase (NADPH2) (SULRi), EC 1.8.1.2
   5 H+ + 3 NADPH + Sulfite => 3 H2O + Hydrogen sulfide + 3 NADP+  (cytosol)
   Genes: 1182692.3.3406_14.peg or 1182692.3.3407_15.peg

5. Thiosulfate thiol sulfurtransferase (TSULST)
   2 Reduced glutathione + thiosulfate(2-) <=> Oxidized glutathione + Hydrogen sulfide + Sulfite  (cytosol)
   Genes: WP_000144571.1

6. Thiosulfate Sulfurtransferase (THSFST), EC 2.8.1.1
   hydrogen cyanide + thiosulfate(2-) <=> H+ + Sulfite + thiocyanate  (cytosol)
   Genes: A1W7_RS04275

7. thiol-containing-reductant:hydroperoxide oxidoreductase (H2O2OR)
   2 Aryl thiol + Hydroperoxide <=> H2O + alcohol + Oxidized thiol-containing reductant (R-S-S-R)  (cytosol)
   Genes: WP_001068682.1 or WP_000152307.1

8. 2-mercaptoethanesulfonate,acetoacetate:NADP+ oxidoreductase (MESAAOR)
   Acetoacetate + Coenzyme M + NADP+ <=> CO2 + NADPH + 2-(2-Oxopropylthio)ethanesulfonate  (cytosol)
   Genes: WP_000537432.1

9. S-Methyl-3-phospho-1-thio-D-glycerate phosphohydrolase (MPTGPH)
   H2O + S-Methyl-3-phospho-1-thio-D-glycerate <=> H+ + S-Methyl-1-thio-D-glycerate + phosphate  (cytosol)
   Genes: A1W7_RS04475 or WP_001031712.1

10. Sulfoacetaldehyde acetyltransferase (SACALDACT), EC 2.3.3.15
   phosphate + Sulfoacetaldehyde => Acetyl phosphate + H+ + Sulfite  (cytosol)
   Genes: A1W7_RS19825 or WP_001285915.1

11. Sulfate adenyltransferase (SADT2), EC 2.7.7.4
   ATP + GTP + H2O + sulfate => 5-adenylyl sulfate(2-) + GDP + phosphate + Diphosphate  (cytosol)
   Genes: A1W7_RS08120 and (WP_000372397.1 or A1W7_RS08115)

12. Taurine dioxygenase (TAUDO), EC 1.14.11.17
   2-Oxoglutarate + O2 + Taurine => Aminoacetaldehyde + CO2 + H+ + Sulfite + Succinate  (cytosol)
   Genes: A1W7_RS19725

13. FMN-dependent monooxygenase taurine (TFMO2)
   Reduced FMN + O2 + Taurine => Aminoacetaldehyde + FMN + H2O + H+ + Sulfite  (cytosol)
   Genes: WP_000055976.1 or A1W7_RS17260

14. AMP,sulfite:thioredoxin-disulfide oxidoreductase(adenosine-5-phosphosulfate-forming) (PAAMOR), EC 1.8.4.10
   H2O + Phosphoadenosine phosphosulfate + Reduced thioredoxin => AMP + 2 H+ + phosphate + Sulfite + Oxidized thioredoxin  (cytosol)
   Genes: A1W7_RS08100 and unknown gene

15. Thioredoxin reductase (EC 1.8.1.9) (TRDRr)
   H+ + NADPH + Oxidized thioredoxin <=> NADP+ + Reduced thioredoxin  (cytosol)
   Genes: WP_001182766.1_B or A1W7_RS17475 or WP_001182766.1_A